AGORA2 Staphylococcus aureus M1248: Glutamate metabolism
Organism: Staphylococcus aureus M1248
7 reactions and 10 genes.

1. 1-pyrroline-5-carboxylate dehydrogenase, EC 1.5.1.12
   1-Pyrroline-5-carboxylate + 2 Water + Nicotinamide adenine dinucleotide => L-glutamate + proton + Nicotinamide adenine dinucleotide - reduced  (cytosol)
   Genes: U7C_RS16425

2. Glutamine Synthetase, EC 6.3.1.2
   ATP + L-glutamate + Ammonium => ADP + L-glutamine + proton + hydrogenphosphate  (cytosol)
   Genes: 1158479.3.1184_18.peg

3. L-Glutamate:NADP+ oxidoreductase (transaminating), EC 1.4.1.13
   2 L-glutamate + Nicotinamide adenine dinucleotide phosphate <=> 2-Oxoglutarate + L-glutamine + proton + Nicotinamide adenine dinucleotide phosphate - reduced  (cytosol)
   Genes: (U7C_RS17700 or U7C_RS17705) and U7C_RS05995

4. D-alanine transaminase, EC 2.6.1.21
   2-Oxoglutarate + D-alanine <=> D-Glutamate + Pyruvate  (cytosol)
   Genes: U7C_RS12150

5. glutamate racemase, EC 5.1.1.3
   D-Glutamate <=> L-glutamate  (cytosol)
   Genes: 1158479.3.1018.peg

6. glutamate synthase (NADH2), EC 1.4.1.13
   2-Oxoglutarate + L-glutamine + proton + Nicotinamide adenine dinucleotide - reduced => 2 L-glutamate + Nicotinamide adenine dinucleotide  (cytosol)
   Genes: 1158479.3.392_1.peg or 1158479.3.393_1.peg or 1158479.3.394_2.peg

7. 1-pyrroline-5-carboxylate dehydrogenase, EC 1.5.1.12
   L-Glutamate 5-semialdehyde + Water + Nicotinamide adenine dinucleotide => L-glutamate + 2 proton + Nicotinamide adenine dinucleotide - reduced  (cytosol)
   Genes: U7C_RS16425

Genes: U7C_RS12150, 1158479.3.1184_18.peg, U7C_RS17700, U7C_RS17705, U7C_RS05995, 1158479.3.1018.peg, 1158479.3.392_1.peg, 1158479.3.393_1.peg, 1158479.3.394_2.peg, U7C_RS16425